beta-Alanine Metabolism (SMP0435376)

Organism: Fusobacterium nucleatum subsp. nucleatum ATCC 25586
Category: Metabolite Pathway / Metabolic
Propagated by homology from SMP0000915

Summary:
Beta-Alanine metabolism starts as a product of aspartate metabolism. Aspartate is decarboxylated by aspartate 1-decarboxylase, releasing carbon dioxide and beta-alanine. Beta-Alanine is then metabolized through a pantothenate synthease resulting in pantothenic acid. Pantothenic acid then undergoes phosphorylation through an ATP-driven pantothenate kinase, resulting in D-4-phosphopantothenate. Pantothenate, vitamin B5, is a precursor for synthesis of 4'-phosphopantetheine moiety of coenzyme A and acyl carrier protein. Plants and microorganisms can synthesize pantothenate de novo, but animals must obtain it from diet. Enzymes of beta-alanine metabolism are targets for anti-microbial drugs.